De Novo Triacylglycerol Biosynthesis TG(a-21:0/i-22:0/a-13:0) (SMP0038690, PW039594)

Organism: Homo sapiens
Category: Metabolic

Steps
1. NADH + Dihydroxyacetone phosphate + Hydrogen Ion => NAD + Glycerol 3-phosphate; catalyst: Glycerol-3-phosphate dehydrogenase [NAD(+)], cytoplasmic (GPD1)
2. Anteisoheneicosanoyl-CoA + Glycerol 3-phosphate => Coenzyme A + LPA(a-21:0/0:0); catalyst: Glycerol-3-phosphate acyltransferase 1, mitochondrial (GPAM)
3. Isodocosanoyl-CoA + LPA(a-21:0/0:0) => Coenzyme A + PA(a-21:0/i-22:0); catalyst: 1-acyl-sn-glycerol-3-phosphate acyltransferase alpha (AGPAT1)
4. Water + PA(a-21:0/i-22:0) => DG(a-21:0/i-22:0/0:0) + Phosphate; catalyst: Phosphatidate phosphatase LPIN1 (LPIN1)
5. Anteisotridecanoyl-CoA + DG(a-21:0/i-22:0/0:0) => Coenzyme A + TG(a-21:0/i-22:0/a-13:0); catalyst: Diacylglycerol O-acyltransferase 1 (DGAT1)

Linked pathways
Glycolysis via Dihydroxyacetone phosphate

Proteins
Glycerol-3-phosphate acyltransferase 1, mitochondrial (GPAM, Q9HCL2); Glycerol-3-phosphate dehydrogenase [NAD(+)], cytoplasmic (GPD1, P21695); 1-acyl-sn-glycerol-3-phosphate acyltransferase alpha (AGPAT1, Q99943); Diacylglycerol O-acyltransferase 1 (DGAT1, O75907); Phosphatidate phosphatase LPIN1 (LPIN1, Q14693)

Metabolites
Anteisoheneicosanoyl-CoA; Anteisotridecanoyl-CoA; Coenzyme A; DG(a-21:0/i-22:0/0:0); Dihydroxyacetone phosphate; Glycerol 3-phosphate; Hydrogen Ion; Isodocosanoyl-CoA; LPA(a-21:0/0:0); NAD; NADH; PA(a-21:0/i-22:0); Phosphate; TG(a-21:0/i-22:0/a-13:0); Water

Summary
A triglyceride (TG, triacylglycerol, TAG, or triacylglyceride) is an ester derived from glycerol and three fatty acids. Triglycerides are the main constituents of body fat in humans and other animals, as well as vegetable fat. They are also present in the blood to enable the bidirectional transference of adipose fat and blood glucose from the liver, and are a major component of human skin oils. (Wikipedia) De novo biosynthesis of triglycerides is also known as the phosphatidic acid pathway, and it is mainly associated with the liver and adipose tissue. All membrane-localized enzymes are coloured dark green in the image. First, dihydroxyacetone phosphate (or glycerone phosphate) from glycolysis is used by the cytosolic enzyme glycerol-3-phosphate dehydrogenase [NAD(+)] to synthesize sn-glycerol 3-phosphate. Second, the mitochondrial outer membrane enzyme glycerol-3-phosphate acyltransferase esterifies an acyl-group to the sn-1 position of sn-glycerol 3-phosphate to form 1-acyl-sn-glycerol 3-phosphate (lysophosphatidic acid or LPA). The next three steps are localized to the endoplasmic reticulum membrane. The enzyme 1-acyl-sn-glycerol-3-phosphate acyltransferase converts LPA into phosphatidic acid (1,2-diacyl-sn-glycerol 3-phosphate) by esterifying an acyl-group to the sn-2 position of the glycerol backbone. Next, magnesium-dependent phosphatidate phosphatase catalyzes the conversion of phosphatidic acid into diacylglycerol. Last, the enzyme diacylglycerol O-acyltransferase synthesizes triacylglycerol from diacylglycerol and a fatty acyl-CoA.

References
PMID 18238778, PMID 21873652, PMID 16214399, PMID 8944226, PMID 24549054, PMID 7772607, PMID 14702039, PMID 17974005